# De Novo Triacylglycerol Biosynthesis TG(16:0/18:4(6Z,9Z,12Z,15Z)/20:4(5Z,8Z,11Z,14Z)) (SMP0095989, PW097012)

Organism: Drosophila melanogaster
Category: Metabolite Pathway / Metabolic

## Summary
A triglyceride (TG, triacylglycerol, TAG, or triacylglyceride) is an ester derived from glycerol and three fatty acids. Triglycerides are the main constituents of body fat in humans and other animals, as well as vegetable fat (Wikipedia). De novo biosynthesis of triglycerides is also known as the phosphatidic acid pathway. All membrane-localized enzymes are coloured dark green in the image. First, dihydroxyacetone phosphate (or glycerone phosphate) from glycolysis is used by the cytoplasmic enzyme glycerol-3-phosphate dehydrogenase [NAD(+)] to synthesize sn-glycerol 3-phosphate. Second, the mitochondrial outer membrane enzyme glycerol-3-phosphate acyltransferase esterifies an acyl-group to the sn-1 position of sn-glycerol 3-phosphate to form 1-acyl-sn-glycerol 3-phosphate (lysophosphatidic acid or LPA). The next three steps are localized to the endoplasmic reticulum membrane. The enzyme 1-acyl-sn-glycerol-3-phosphate acyltransferase converts LPA into phosphatidic acid (1,2-diacyl-sn-glycerol 3-phosphate) by esterifying an acyl-group to the sn-2 position of the glycerol backbone. Next, phosphatidate phosphatase catalyzes the conversion of phosphatidic acid into diacylglycerol. Last, the enzyme diacylglycerol O-acyltransferase synthesizes triacylglycerol from diacylglycerol and a fatty acyl-CoA.

## Reactions
1. NADH + Dihydroxyacetone phosphate + Hydrogen Ion => NAD + Glycerol 3-phosphate; catalyst: Glycerol-3-phosphate dehydrogenase [NAD(+)], cytoplasmic (Gpdh)
2. Palmityl-CoA + Glycerol 3-phosphate => Coenzyme A + LPA(16:0/0:0); catalyst: BcDNA.GH07066 (mino)
3. Transport: LPA(16:0/0:0) [Mitochondrial Outer Membrane] => LPA(16:0/0:0) [Endoplasmic Reticulum Membrane]
4. LPA(16:0/0:0) + Stearidonoyl-CoA => Coenzyme A + PA(16:0/18:4(6Z,9Z,12Z,15Z)); catalyst: 1-acyl-sn-glycerol-3-phosphate acyltransferase (Agpat1)
5. PA(16:0/18:4(6Z,9Z,12Z,15Z)) + Water => DG(16:0/18:4(6Z,9Z,12Z,15Z)/0:0) + Phosphate; catalyst: Phosphatidate phosphatase (wun)
6. DG(16:0/18:4(6Z,9Z,12Z,15Z)/0:0) + Arachidonyl-CoA => Coenzyme A + TG(16:0/18:4(6Z,9Z,12Z,15Z)/20:4(5Z,8Z,11Z,14Z)); catalyst: O-acyltransferase (CG8112)

## Linked pathways
Glycolysis via Dihydroxyacetone phosphate

## Proteins
Putative phosphatidate phosphatase (wun, Q9V576); BcDNA.GH07066 (mino, Q9Y137); O-acyltransferase (CG8112, Q8MYW9); 1-acyl-sn-glycerol-3-phosphate acyltransferase (Agpat1, Q9VYJ4); Glycerol-3-phosphate dehydrogenase [NAD(+)], cytoplasmic (Gpdh, Q9VML0)

## Metabolites
Arachidonyl-CoA; Coenzyme A; DG(16:0/18:4(6Z,9Z,12Z,15Z)/0:0); Dihydroxyacetone phosphate; Glycerol 3-phosphate; Hydrogen Ion; LPA(16:0/0:0); NAD; NADH; PA(16:0/18:4(6Z,9Z,12Z,15Z)); Palmityl-CoA; Phosphate; Stearidonoyl-CoA; TG(16:0/18:4(6Z,9Z,12Z,15Z)/20:4(5Z,8Z,11Z,14Z)); Water

## References
PMID 8944226, PMID 21676256, PMID 21985965, PMID 10731132, PMID 12537568, PMID 12537572, PMID 8985246